Pathway: Microbial metabolism in diverse environments - Equus przewalskii (Przewalski's horse)
KEGG pathway epz01120
Organism: Equus przewalskii (Przewalski's horse) (Eukaryotes > Animals > Mammals > Perissodactyla)
Genes are placed on KEGG's reference pathway by orthology. The organism may not use every step.
Class: Pathway map

## Pentose phosphate pathway (Pentose phosphate cycle) (module M00004, complete in this genome)
(1) beta-D-Glucose 6-phosphate <=> D-Glucono-1,5-lactone 6-phosphate. beta-D-Glucose 6-phosphate + NADP+ <=> D-Glucono-1,5-lactone 6-phosphate + NADPH + H+ (R02736, EC 1.1.1.363, 1.1.1.49). Catalysed by glucose-6-phosphate 1-dehydrogenase: G6PD (103543498), G6PD (103545668). Alternatively: beta-D-Glucose 6-phosphate + NAD+ <=> D-Glucono-1,5-lactone 6-phosphate + NADH + H+ (R10907, EC 1.1.1.363). Catalysed by glucose-6-phosphate 1-dehydrogenase: G6PD.
(2) D-Glucono-1,5-lactone 6-phosphate <=> 6-Phospho-D-gluconate. D-Glucono-1,5-lactone 6-phosphate + H2O <=> 6-Phospho-D-gluconate (R02035, EC 3.1.1.31). Catalysed by 6-phosphogluconolactonase: PGLS (103542127).
(3) 6-Phospho-D-gluconate <=> D-Ribulose 5-phosphate. 6-Phospho-D-gluconate + NADP+ <=> D-Ribulose 5-phosphate + CO2 + NADPH + H+ (R01528, EC 1.1.1.44). Catalysed by 6-phosphogluconate dehydrogenase: PGD (103549069). Alternatively: 6-Phospho-D-gluconate + NAD+ <=> D-Ribulose 5-phosphate + CO2 + NADH + H+ (R10221, EC 1.1.1.343). Catalysed by 6-phosphogluconate dehydrogenase: PGD.
(4) D-Ribulose 5-phosphate <=> D-Xylulose 5-phosphate (R01529, EC 5.1.3.1). Catalysed by ribulose-phosphate 3-epimerase: RPE (103560554).
(5) From the product of step 3: D-Ribulose 5-phosphate <=> D-Ribose 5-phosphate. D-Ribose 5-phosphate <=> D-Ribulose 5-phosphate (R01056, EC 5.3.1.6). Catalysed by ribose 5-phosphate isomerase A: RPIA (103549984), 103563856.
(6) D-Ribose 5-phosphate + D-Xylulose 5-phosphate <=> Sedoheptulose 7-phosphate + D-Glyceraldehyde 3-phosphate. Sedoheptulose 7-phosphate + D-Glyceraldehyde 3-phosphate <=> D-Ribose 5-phosphate + D-Xylulose 5-phosphate (R01641, EC 2.2.1.1). Catalysed by transketolase: TKTL1 (103543768), TKT (103546515), TKTL2 (103566031).
(7) Sedoheptulose 7-phosphate + D-Glyceraldehyde 3-phosphate <=> D-Erythrose 4-phosphate + D-Fructose 6-phosphate (R08575, EC 2.2.1.2). Catalysed by transaldolase: TALDO1 (103546178).
(8) D-Erythrose 4-phosphate + D-Xylulose 5-phosphate <=> D-Fructose 6-phosphate + D-Glyceraldehyde 3-phosphate. D-Fructose 6-phosphate + D-Glyceraldehyde 3-phosphate <=> D-Erythrose 4-phosphate + D-Xylulose 5-phosphate (R01067, EC 2.2.1.1). Catalysed by transketolase: TKTL1, TKT, TKTL2.
(9) D-Fructose 6-phosphate <=> alpha-D-Glucose 6-phosphate. alpha-D-Glucose 6-phosphate <=> D-Fructose 6-phosphate (R13199, EC 5.3.1.9). Catalysed by glucose-6-phosphate isomerase: GPI (103547728).
(10) alpha-D-Glucose 6-phosphate <=> beta-D-Glucose 6-phosphate (R02739, EC 5.3.1.9). Catalysed by glucose-6-phosphate isomerase: GPI.

## Reductive pentose phosphate cycle (Calvin cycle) (module M00165, partly present)
(1) CO2 + D-Ribulose 1,5-bisphosphate <=> 3-Phospho-D-glycerate. Reaction R00024. No gene is listed for this step.
(2) 3-Phospho-D-glycerate <=> 3-Phospho-D-glyceroyl phosphate. ATP + 3-Phospho-D-glycerate <=> ADP + 3-Phospho-D-glyceroyl phosphate (R01512, EC 2.7.2.3). Catalysed by phosphoglycerate kinase: PGK2 (103540096), PGK1 (103542957).
(3) 3-Phospho-D-glyceroyl phosphate <=> D-Glyceraldehyde 3-phosphate. D-Glyceraldehyde 3-phosphate + Orthophosphate + NAD+ <=> 3-Phospho-D-glyceroyl phosphate + NADH + H+ (R01061, EC 1.2.1.12). Catalysed by glyceraldehyde 3-phosphate dehydrogenase (phosphorylating): GAPDH (103547001).
(4) D-Glyceraldehyde 3-phosphate <=> Glycerone phosphate (R01015, EC 5.3.1.1). Catalysed by triosephosphate isomerase (TIM): TPI1 (103547022).
(5) D-Glyceraldehyde 3-phosphate + Glycerone phosphate <=> D-Fructose 1,6-bisphosphate. D-Fructose 1,6-bisphosphate <=> Glycerone phosphate + D-Glyceraldehyde 3-phosphate (R01068, EC 4.1.2.13). Catalysed by fructose-bisphosphate aldolase, class I: ALDOA (103547182), ALDOB (103552465), ALDOC (103555947).
(6) D-Fructose 1,6-bisphosphate <=> D-Fructose 6-phosphate. D-Fructose 1,6-bisphosphate + H2O <=> D-Fructose 6-phosphate + Orthophosphate (R00762, EC 3.1.3.11). Catalysed by fructose-1,6-bisphosphatase I: FBP1 (103550991), 103550992.
(7) D-Fructose 6-phosphate + D-Glyceraldehyde 3-phosphate <=> D-Erythrose 4-phosphate + D-Xylulose 5-phosphate. Reaction R01067 (TKTL1, TKT, TKTL2), as in step 8 of module M00004.
(8) D-Erythrose 4-phosphate + Glycerone phosphate <=> Sedoheptulose 1,7-bisphosphate. Sedoheptulose 1,7-bisphosphate <=> Glycerone phosphate + D-Erythrose 4-phosphate (R01829, EC 4.1.2.13). Catalysed by fructose-bisphosphate aldolase, class I: ALDOA, ALDOB, ALDOC.
(9) From the product of step 7: D-Erythrose 4-phosphate + D-Fructose 6-phosphate <=> Sedoheptulose 7-phosphate + D-Glyceraldehyde 3-phosphate. Reaction R08575 (TALDO1), as in step 7 of module M00004.
(10) From the product of step 8: Sedoheptulose 1,7-bisphosphate <=> Sedoheptulose 7-phosphate. Reaction R01845. No gene is listed for this step.
(11) Sedoheptulose 7-phosphate + D-Glyceraldehyde 3-phosphate <=> D-Ribose 5-phosphate + D-Xylulose 5-phosphate. Reaction R01641 (TKTL1, TKT, TKTL2), as in step 6 of module M00004.
(12) D-Ribose 5-phosphate <=> D-Ribulose 5-phosphate. Reaction R01056 (RPIA, 103563856), as in step 5 of module M00004.
(13) From the product of step 11: D-Xylulose 5-phosphate <=> D-Ribulose 5-phosphate. Reaction R01529 (RPE), as in step 4 of module M00004.
(14) D-Ribulose 5-phosphate <=> D-Ribulose 1,5-bisphosphate. Reaction R01523. No gene is listed for this step.

## Further reactions
* Acetyl-CoA <=> Malonyl-CoA. ATP + Acetyl-CoA + HCO3- <=> ADP + Orthophosphate + Malonyl-CoA (R00742, EC 6.4.1.2). Catalysed by acetyl-CoA carboxylase / biotin carboxylase 2: ACACB (103551425); acetyl-CoA carboxylase / biotin carboxylase 1: ACACA (103560469).
* 3-Hydroxypropionyl-CoA <=> Propenoyl-CoA. 3-Hydroxypropionyl-CoA <=> Propenoyl-CoA + H2O (R03045, EC 4.2.1.17). Catalysed by enoyl-CoA hydratase: ECHS1 (103556388); enoyl-CoA hydratase / 3-hydroxyacyl-CoA dehydrogenase / 3,2-trans-enoyl-CoA isomerase: EHHADH (103565918); enoyl-CoA hydratase / long-chain 3-hydroxyacyl-CoA dehydrogenase: HADHA (103546462).
* Propanoyl-CoA <=> (S)-Methylmalonyl-CoA. ATP + Propanoyl-CoA + HCO3- <=> ADP + Orthophosphate + (S)-Methylmalonyl-CoA (R01859, EC 6.4.1.3). Catalysed by propionyl-CoA carboxylase alpha subunit: PCCA (103565493); propionyl-CoA carboxylase beta subunit: PCCB (103561449).
* (S)-Methylmalonyl-CoA <=> (R)-Methylmalonyl-CoA. (R)-Methylmalonyl-CoA <=> (S)-Methylmalonyl-CoA (R02765, EC 5.1.99.1). Catalysed by methylmalonyl-CoA/ethylmalonyl-CoA epimerase: MCEE (103559471).
* (R)-Methylmalonyl-CoA <=> Succinyl-CoA (R00833, EC 5.4.99.2). Catalysed by methylmalonyl-CoA mutase: MMUT (103541031).
* Succinate <=> Fumarate. Quinone + Succinate <=> Hydroquinone + Fumarate (R02164, EC 1.3.5.1). Catalysed by succinate dehydrogenase (ubiquinone) flavoprotein subunit: SDHA (103560327); succinate dehydrogenase (ubiquinone) iron-sulfur subunit: SDHB (103540492); succinate dehydrogenase (ubiquinone) cytochrome b560 subunit: SDHC (103560002); succinate dehydrogenase (ubiquinone) membrane anchor subunit: SDHD (103565881).
* Fumarate <=> (S)-Malate. (S)-Malate <=> Fumarate + H2O (R01082, EC 4.2.1.2). Catalysed by fumarate hydratase, class II: FH (103555158), FH (103559025).
* Crotonoyl-CoA <=> (S)-3-Hydroxybutanoyl-CoA. (S)-3-Hydroxybutanoyl-CoA <=> Crotonoyl-CoA + H2O (R03026, EC 4.2.1.17). Catalysed by enoyl-CoA hydratase: ECHS1; enoyl-CoA hydratase / 3-hydroxyacyl-CoA dehydrogenase / 3,2-trans-enoyl-CoA isomerase: EHHADH; enoyl-CoA hydratase / long-chain 3-hydroxyacyl-CoA dehydrogenase: HADHA.
* (S)-3-Hydroxybutanoyl-CoA <=> Acetoacetyl-CoA. (S)-3-Hydroxybutanoyl-CoA + NAD+ <=> Acetoacetyl-CoA + NADH + H+ (R01975, EC 1.1.1.35). Catalysed by 3-hydroxyacyl-CoA dehydrogenase: HADH (103557034); enoyl-CoA hydratase / 3-hydroxyacyl-CoA dehydrogenase / 3,2-trans-enoyl-CoA isomerase: EHHADH.
* Acetoacetyl-CoA <=> Acetyl-CoA. 2 Acetyl-CoA <=> CoA + Acetoacetyl-CoA (R00238, EC 2.3.1.9). Catalysed by acetyl-CoA C-acetyltransferase: ACAT2 (103558456), ACAT1 (103561094).
* Pyruvate <=> Oxaloacetate. ATP + Pyruvate + HCO3- <=> ADP + Orthophosphate + Oxaloacetate (R00344, EC 6.4.1.1). Catalysed by pyruvate carboxylase: PC (103560122).
* Oxaloacetate <=> (S)-Malate. (S)-Malate + NAD+ <=> Oxaloacetate + NADH + H+ (R00342, EC 1.1.1.37). Catalysed by malate dehydrogenase: MDH1 (103561022); malate dehydrogenase: MDH2 (103560973).
* 2-Oxoglutarate <=> Isocitrate. Isocitrate + NADP+ <=> 2-Oxoglutarate + CO2 + NADPH + H+ (R00267, EC 1.1.1.42). Catalysed by isocitrate dehydrogenase: IDH1 (103540344), IDH2 (103558642).
* Isocitrate <=> cis-Aconitate. Isocitrate <=> cis-Aconitate + H2O (R01900, EC 4.2.1.3). Catalysed by aconitate hydratase: ACO1 (103550258), ACO2 (103556118).
* cis-Aconitate <=> Citrate. Citrate <=> cis-Aconitate + H2O (R01325, EC 4.2.1.3). Catalysed by aconitate hydratase: ACO1, ACO2.
* Citrate <=> Acetyl-CoA. ATP + Citrate + CoA <=> ADP + Orthophosphate + Acetyl-CoA + Oxaloacetate (R00352, EC 2.3.3.8). Catalysed by ATP citrate (pro-S)-lyase: ACLY (103550376).
* (2S)-Ethylmalonyl-CoA <=> (2R)-Ethylmalonyl-CoA (R09979, EC 5.1.99.1). Catalysed by methylmalonyl-CoA/ethylmalonyl-CoA epimerase: MCEE.
* Oxaloacetate + Acetyl-CoA <=> Citrate. Citrate + CoA <=> Acetyl-CoA + H2O + Oxaloacetate (R00351, EC 2.3.3.1). Catalysed by citrate synthase: CS (103557552).
* Isocitrate <=> Oxalosuccinate. Isocitrate + NADP+ <=> Oxalosuccinate + NADPH + H+ (R01899, EC 1.1.1.42). Catalysed by isocitrate dehydrogenase: IDH1, IDH2.
* Oxalosuccinate <=> 2-Oxoglutarate. Oxalosuccinate <=> 2-Oxoglutarate + CO2 (R00268, EC 1.1.1.42). Catalysed by isocitrate dehydrogenase: IDH1, IDH2.
* 2-Oxoglutarate <=> L-Glutamate. L-Glutamate + NADP+ + H2O <=> 2-Oxoglutarate + Ammonia + NADPH + H+ (R00248, EC 1.4.1.3). Catalysed by glutamate dehydrogenase (NAD(P)+): GLUD1 (103550410), 103560057.
* Glutaryl-CoA <=> Crotonoyl-CoA. Glutaryl-CoA + Electron-transferring flavoprotein <=> Crotonoyl-CoA + Reduced electron-transferring flavoprotein + CO2 (R02488, EC 1.3.8.6). Catalysed by glutaryl-CoA dehydrogenase: GCDH (103540641).
* L-2-Aminoadipate <=> 2-Oxoadipate. L-2-Aminoadipate + 2-Oxoglutarate <=> 2-Oxoadipate + L-Glutamate (R01939, EC 2.6.1.39). Catalysed by kynurenine/2-aminoadipate aminotransferase: AADAT (103554076).
* Glycine <=> L-Serine. 5,10-Methylenetetrahydrofolate + Glycine + H2O <=> Tetrahydrofolate + L-Serine (R00945, EC 2.1.2.1). Catalysed by glycine hydroxymethyltransferase: SHMT1 (103559087), SHMT2 (103559794).
* L-Serine <=> Hydroxypyruvate. L-Serine + Glyoxylate <=> Hydroxypyruvate + Glycine (R00588, EC 2.6.1.45). Catalysed by alanine-glyoxylate transaminase / serine-glyoxylate transaminase / serine-pyruvate transaminase: AGXT (103560431).
* Hydroxypyruvate <=> D-Glycerate. D-Glycerate + NAD+ <=> Hydroxypyruvate + NADH + H+ (R01388, EC 1.1.1.81). Catalysed by glyoxylate/hydroxypyruvate reductase: GRHPR (103560692).
* D-Glycerate <=> 2-Phospho-D-glycerate. D-Glycerate + ATP <=> 2-Phospho-D-glycerate + ADP (R08572, EC 2.7.1.165). Catalysed by glycerate 2-kinase: GLYCTK (103546518).
* 2-Phospho-D-glycerate <=> Phosphoenolpyruvate. 2-Phospho-D-glycerate <=> Phosphoenolpyruvate + H2O (R00658, EC 4.2.1.11). Catalysed by enolase 1/2/3: ENO2 (103547024), ENO4 (103547375), ENO1 (103555047), ENO3 (103560656).
* 5-Carboxy-2-pentenoyl-CoA <=> (3S)-3-Hydroxyadipyl-CoA. 5-Carboxy-2-pentenoyl-CoA + H2O <=> (3S)-3-Hydroxyadipyl-CoA (R06942, EC 4.2.1.17). Catalysed by enoyl-CoA hydratase: ECHS1; enoyl-CoA hydratase / 3-hydroxyacyl-CoA dehydrogenase / 3,2-trans-enoyl-CoA isomerase: EHHADH; enoyl-CoA hydratase / long-chain 3-hydroxyacyl-CoA dehydrogenase: HADHA.
* (3S)-3-Hydroxyadipyl-CoA <=> 3-Oxoadipyl-CoA. (3S)-3-Hydroxyadipyl-CoA + NAD+ <=> 3-Oxoadipyl-CoA + NADH + H+ (R06941, EC 1.1.1.35). Catalysed by 3-hydroxyacyl-CoA dehydrogenase: HADH; enoyl-CoA hydratase / 3-hydroxyacyl-CoA dehydrogenase / 3,2-trans-enoyl-CoA isomerase: EHHADH.
* Oxaloacetate <=> L-Aspartate. L-Aspartate + 2-Oxoglutarate <=> Oxaloacetate + L-Glutamate (R00355, EC 2.6.1.1). Catalysed by aspartate aminotransferase, cytoplasmic: GOT1 (103557881), GOT1L1 (103567292); aspartate aminotransferase, mitochondrial: GOT2 (103548356).
* Pyruvate <=> L-Alanine. L-Alanine + 2-Oxoglutarate <=> Pyruvate + L-Glutamate (R00258, EC 2.6.1.2). Catalysed by alanine transaminase: GPT2 (103542725), GPT (103554912).
* Acetate <=> Acetyl-CoA. ATP + Acetate + CoA <=> AMP + Diphosphate + Acetyl-CoA (R00235, EC 6.2.1.1). Catalysed by acetyl-CoA synthetase: ACSS1 (103540132), ACSS2 (103553785).
* Formate + Tetrahydrofolate <=> 10-Formyltetrahydrofolate. Tetrahydrofolate + Formate + ATP <=> ADP + Orthophosphate + 10-Formyltetrahydrofolate (R00943, EC 6.3.4.3). Catalysed by methylenetetrahydrofolate dehydrogenase (NADP+) / methenyltetrahydrofolate cyclohydrolase / formyltetrahydrofolate synthetase: MTHFD1 (103559580).
* 10-Formyltetrahydrofolate <=> 5,10-Methenyltetrahydrofolate. 5,10-Methenyltetrahydrofolate + H2O <=> 10-Formyltetrahydrofolate + H+ (R01655, EC 3.5.4.9). Catalysed by methylenetetrahydrofolate dehydrogenase (NADP+) / methenyltetrahydrofolate cyclohydrolase / formyltetrahydrofolate synthetase: MTHFD1.
* 5,10-Methenyltetrahydrofolate <=> 5,10-Methylenetetrahydrofolate. 5,10-Methylenetetrahydrofolate + NADP+ <=> 5,10-Methenyltetrahydrofolate + NADPH (R01220, EC 1.5.1.5). Catalysed by methylenetetrahydrofolate dehydrogenase (NADP+) / methenyltetrahydrofolate cyclohydrolase / formyltetrahydrofolate synthetase: MTHFD1.
* (2R)-3-Sulfolactate <=> 3-Sulfopyruvate. (2R)-3-Sulfolactate + NAD+ <=> 3-Sulfopyruvate + NADH + H+ (R07136, EC 1.1.1.37). Catalysed by malate dehydrogenase: MDH1; malate dehydrogenase: MDH2.
* 3-Oxopropanoate <=> Acetyl-CoA. 3-Oxopropanoate + CoA + NAD+ <=> Acetyl-CoA + CO2 + NADH + H+ (R00705, EC 1.2.1.18, 1.2.1.27). Catalysed by malonate-semialdehyde dehydrogenase (acetylating) / methylmalonate-semialdehyde dehydrogenase: ALDH6A1 (103542753).
* 3-Oxopropanoate <=> Acetyl-CoA. 3-Oxopropanoate + CoA + NADP+ <=> Acetyl-CoA + CO2 + NADPH + H+ (R00706, EC 1.2.1.18). Catalysed by malonate-semialdehyde dehydrogenase (acetylating) / methylmalonate-semialdehyde dehydrogenase: ALDH6A1.
* Glycerone <=> Glycerone phosphate. ATP + Glycerone <=> ADP + Glycerone phosphate (R01011, EC 2.7.1.29). Catalysed by triose/dihydroxyacetone kinase / FAD-AMP lyase (cyclizing): TKFC (103563966).
* D-Fructose 6-phosphate <=> D-Fructose 1,6-bisphosphate. ATP + D-Fructose 6-phosphate <=> ADP + D-Fructose 1,6-bisphosphate (R00756, EC 2.7.1.11). Catalysed by 6-phosphofructokinase 1: PFKM (103546788), PFKP (103554598), PFKL (103565778).
* (S)-Malate <=> Pyruvate + CO2. (S)-Malate + NADP+ <=> Pyruvate + CO2 + NADPH + H+ (R00216, EC 1.1.1.40). Catalysed by malate dehydrogenase (oxaloacetate-decarboxylating)(NADP+): ME1 (103555061), ME3 (103564569).
* Sulfate <=> Adenylyl sulfate. ATP + Sulfate <=> Diphosphate + Adenylyl sulfate (R00529, EC 2.7.7.4). Catalysed by 3'-phosphoadenosine 5'-phosphosulfate synthase: PAPSS1 (103546316), PAPSS2 (103549846).
* Adenylyl sulfate <=> 3'-Phosphoadenylyl sulfate. ATP + Adenylyl sulfate <=> ADP + 3'-Phosphoadenylyl sulfate (R00509, EC 2.7.1.25). Catalysed by 3'-phosphoadenosine 5'-phosphosulfate synthase: PAPSS1, PAPSS2.
* Acetaldehyde <=> Acetate. Acetaldehyde + NAD+ + H2O <=> Acetate + NADH + H+ (R00710, EC 1.2.1.3). Catalysed by aldehyde dehydrogenase (NAD+): ALDH3A2 (103540931), ALDH16A1 (103553330), ALDH2 (103554562), ALDH1B1 (103565364); aldehyde dehydrogenase family 9 member A1: ALDH9A1 (103547344); aldehyde dehydrogenase family 7 member A1: ALDH7A1 (103557440).
* Acetaldehyde <=> Acetate. Acetaldehyde + NADP+ + H2O <=> Acetate + NADPH + H+ (R00711, EC 1.2.1.5). Catalysed by aldehyde dehydrogenase (NAD(P)+): ALDH3A1 (103540930), ALDH3B1 (103543617), 103544300.
* Ethylene oxide <=> Ethylene glycol. Ethylene oxide + H2O <=> Ethylene glycol (R05842, EC 3.3.2.10). Catalysed by soluble epoxide hydrolase / lipid-phosphate phosphatase: EPHX2 (103550424).
* Glycolate <=> Glyoxylate. Glycolate + NADP+ <=> Glyoxylate + NADPH + H+ (R00465, EC 1.1.1.79). Catalysed by glyoxylate/hydroxypyruvate reductase: GRHPR.
* Glycolate <=> Glyoxylate. Glycolate + Oxygen <=> Glyoxylate + Hydrogen peroxide (R00475, EC 1.1.3.15). Catalysed by (S)-2-hydroxy-acid oxidase: HAO2 (103548380), HAO1 (103562519).
* Succinate <=> Succinyl-CoA. ITP + Succinate + CoA <=> IDP + Orthophosphate + Succinyl-CoA (R00727, EC 6.2.1.4). Catalysed by succinyl-CoA synthetase alpha subunit: SUCLG1 (103548272); succinyl-CoA synthetase beta subunit: SUCLA2 (103549439), SUCLG2 (103557673).
* Fumarate + Acetoacetate <=> 4-Fumarylacetoacetate. Acetoacetate + Fumarate <=> 4-Fumarylacetoacetate + H2O (R01364, EC 3.7.1.2). Catalysed by fumarylacetoacetase: FAH (103565079).
* Pyruvate <=> Phosphoenolpyruvate. ATP + Pyruvate <=> ADP + Phosphoenolpyruvate (R00200, EC 2.7.1.40). Catalysed by pyruvate kinase: PKM (103555474).
* Pyruvate <=> Acetyl-CoA. Pyruvate + CoA + NAD+ <=> Acetyl-CoA + CO2 + NADH + H+ (R00209, EC 1.2.1.104). Catalysed by pyruvate dehydrogenase E1 component subunit alpha: PDHA1 (103542533), PDHA2 (103567729); pyruvate dehydrogenase E1 component subunit beta: PDHB (103550724); dihydrolipoyl dehydrogenase: DLD (103542431), DLD (103567993); pyruvate dehydrogenase E2 component (dihydrolipoyllysine-residue acetyltransferase): DLAT (103555605).
* Succinate semialdehyde <=> Succinate. Succinate semialdehyde + NAD+ + H2O <=> Succinate + NADH + H+ (R00713, EC 1.2.1.24). Catalysed by succinate-semialdehyde dehydrogenase: ALDH5A1 (103546699).
* Oxaloacetate <=> Phosphoenolpyruvate. GTP + Oxaloacetate <=> GDP + Phosphoenolpyruvate + CO2 (R00431, EC 4.1.1.32). Catalysed by phosphoenolpyruvate carboxykinase (GTP): PCK1 (103547049), PCK2 (103564017).
* Oxaloacetate <=> Phosphoenolpyruvate. ITP + Oxaloacetate <=> IDP + Phosphoenolpyruvate + CO2 (R00726, EC 4.1.1.32). Catalysed by phosphoenolpyruvate carboxykinase (GTP): PCK1, PCK2.
* L-Glutamate <=> 2-Oxoglutarate. L-Glutamate + NAD+ + H2O <=> 2-Oxoglutarate + Ammonia + NADH + H+ (R00243, EC 1.4.1.3). Catalysed by glutamate dehydrogenase (NAD(P)+): GLUD1, 103560057.
* 2-Oxoglutarate <=> Succinyl-CoA. 2-Oxoglutarate + CoA + NAD+ <=> Succinyl-CoA + CO2 + NADH + H+ (R08549, EC 1.2.1.105). Catalysed by 2-oxoglutarate dehydrogenase E1 component: OGDHL (103552166), OGDH (103554947); dihydrolipoyl dehydrogenase: DLD; 2-oxoglutarate dehydrogenase E2 component (dihydrolipoamide succinyltransferase): DLST (103548626).
* L-Glutamate <=> 4-Aminobutanoate. L-Glutamate <=> 4-Aminobutanoate + CO2 (R00261, EC 4.1.1.15). Catalysed by glutamate decarboxylase: GAD1 (103542696), GAD2 (103556861), 103565807.
* 4-Aminobutanoate <=> Succinate semialdehyde. 4-Aminobutanoate + 2-Oxoglutarate <=> Succinate semialdehyde + L-Glutamate (R01648, EC 2.6.1.19). Catalysed by 4-aminobutyrate aminotransferase / (S)-3-amino-2-methylpropionate transaminase: ABAT (103565469).
* L-Glutamate <=> L-Glutamyl-tRNA(Glu). tRNA(Glu) + L-Glutamate + ATP <=> L-Glutamyl-tRNA(Glu) + Diphosphate + AMP (R05578, EC 6.1.1.17). Catalysed by glutamyl-tRNA synthetase: EARS2 (103562663); bifunctional glutamyl/prolyl-tRNA synthetase: EPRS1 (103566418).
* 5-Aminolevulinate <=> Porphobilinogen. 2 5-Aminolevulinate <=> Porphobilinogen + 2 H2O (R00036, EC 4.2.1.24). Catalysed by porphobilinogen synthase: ALAD (103554125).
* Porphobilinogen <=> Hydroxymethylbilane. 4 Porphobilinogen + H2O <=> Hydroxymethylbilane + 4 Ammonia (R00084, EC 2.5.1.61). Catalysed by hydroxymethylbilane synthase: HMBS (103546651).
* Hydroxymethylbilane <=> Uroporphyrinogen III. Hydroxymethylbilane <=> Uroporphyrinogen III + H2O (R03165, EC 4.2.1.75). Catalysed by uroporphyrinogen-III synthase: UROS (103554708).
* Isocitrate <=> 2-Oxoglutarate. Isocitrate + NAD+ <=> 2-Oxoglutarate + CO2 + NADH + H+ (R00709, EC 1.1.1.41). Catalysed by isocitrate dehydrogenase (NAD+): IDH3B (103541046), IDH3G (103545516), 103550963, IDH3A (103559296).
* 3-Phospho-D-glycerate <=> 3-Phosphonooxypyruvate. 3-Phospho-D-glycerate + NAD+ <=> 3-Phosphonooxypyruvate + NADH + H+ (R01513, EC 1.1.1.95). Catalysed by D-3-phosphoglycerate dehydrogenase / 2-oxoglutarate reductase: PHGDH (103548378).
* D-Ribose 5-phosphate <=> 5-Phospho-alpha-D-ribose 1-diphosphate. ATP + D-Ribose 5-phosphate <=> AMP + 5-Phospho-alpha-D-ribose 1-diphosphate (R01049, EC 2.7.6.1). Catalysed by ribose-phosphate pyrophosphokinase: PRPS2 (103542317), PRPS1 (103544468), PRPS1L1 (103547670).
* L-Pipecolate <=> (S)-2,3,4,5-Tetrahydropyridine-2-carboxylate. L-Pipecolate + Oxygen <=> (S)-2,3,4,5-Tetrahydropyridine-2-carboxylate + Hydrogen peroxide (R02204, EC 1.5.3.7). Catalysed by sarcosine oxidase / L-pipecolate oxidase: PIPOX (103554647).
* L-2-Aminoadipate 6-semialdehyde <=> L-2-Aminoadipate. L-2-Aminoadipate 6-semialdehyde + NAD+ + H2O <=> L-2-Aminoadipate + NADH + H+ (R03102, EC 1.2.1.31). Catalysed by aldehyde dehydrogenase family 7 member A1: ALDH7A1.
* L-2-Aminoadipate 6-semialdehyde <=> L-2-Aminoadipate. L-2-Aminoadipate 6-semialdehyde + NADP+ + H2O <=> L-2-Aminoadipate + NADPH + H+ (R03103, EC 1.2.1.31). Catalysed by aldehyde dehydrogenase family 7 member A1: ALDH7A1.
* L-Serine <=> 5,10-Methylenetetrahydromethanopterin. L-Serine + 5,6,7,8-Tetrahydromethanopterin <=> 5,10-Methylenetetrahydromethanopterin + Glycine + H2O (R09099, EC 2.1.2.1). Catalysed by glycine hydroxymethyltransferase: SHMT1, SHMT2.
* 2-Phospho-D-glycerate <=> 3-Phospho-D-glycerate (R01518, EC 5.4.2.11). Catalysed by 2,3-bisphosphoglycerate-dependent phosphoglycerate mutase: PGAM2 (103555609), PGAM1 (103558694); bisphosphoglycerate/phosphoglycerate mutase: BPGM (103551316).
* alpha-D-Glucose 6-phosphate <=> beta-D-Fructose 6-phosphate (R02740, EC 5.3.1.9). Catalysed by glucose-6-phosphate isomerase: GPI.
* Homogentisate <=> 4-Maleylacetoacetate. Homogentisate + Oxygen <=> 4-Maleylacetoacetate (R02519, EC 1.13.11.5). Catalysed by homogentisate 1,2-dioxygenase: HGD (103547431).
* 4-Maleylacetoacetate <=> 4-Fumarylacetoacetate (R03181, EC 5.2.1.2). Catalysed by maleylacetoacetate isomerase: GSTZ1 (103561694).
* 3-Fumarylpyruvate <=> Fumarate + Pyruvate. 3-Fumarylpyruvate + H2O <=> Fumarate + Pyruvate (R01085, EC 3.7.1.5). Catalysed by acylpyruvate hydrolase: FAHD1 (103540032).
* Gentisate aldehyde <=> 2,5-Dihydroxybenzoate. 2,5-Dihydroxybenzoate + Hydrogen peroxide <=> Gentisate aldehyde + Oxygen + H2O (R02657, EC 1.2.3.1). Catalysed by aldehyde oxidase: AOX1 (103541147), AOX1 (103543311), 103544567.
* S-(Hydroxymethyl)glutathione <=> S-Formylglutathione. S-(Hydroxymethyl)glutathione + NAD+ <=> S-Formylglutathione + NADH + H+ (R06983, EC 1.1.1.284). Catalysed by S-(hydroxymethyl)glutathione dehydrogenase / alcohol dehydrogenase: ADH5 (103553731).
* S-Formylglutathione <=> Formate. S-Formylglutathione + H2O <=> Formate + Glutathione (R00527, EC 3.1.2.12). Catalysed by S-formylglutathione hydrolase: ESD (103554065).
* 5-Methyltetrahydrofolate <=> 5,10-Methylenetetrahydrofolate. 5-Methyltetrahydrofolate + NADP+ <=> 5,10-Methylenetetrahydrofolate + NADPH + H+ (R01224, EC 1.5.1.53). Catalysed by methylenetetrahydrofolate reductase (NADPH): MTHFR (103552183).
* D-Gluconic acid <=> 6-Phospho-D-gluconate. ATP + D-Gluconic acid <=> ADP + 6-Phospho-D-gluconate (R01737, EC 2.7.1.12). Catalysed by gluconokinase: IDNK (103560045).
* Xanthine <=> Urate. Xanthine + NAD+ + H2O <=> Urate + NADH + H+ (R02103, EC 1.17.1.4). Catalysed by xanthine dehydrogenase/oxidase: XDH (103547521), XDH (103561661), 103567354.
* Urate <=> 5-Hydroxyisourate. Urate + Oxygen + H2O <=> 5-Hydroxyisourate + Hydrogen peroxide (R02106, EC 1.7.3.3). Catalysed by urate oxidase: 103557286.
* 5-Hydroxyisourate <=> 5-Hydroxy-2-oxo-4-ureido-2,5-dihydro-1H-imidazole-5-carboxylate. 5-Hydroxyisourate + H2O <=> 5-Hydroxy-2-oxo-4-ureido-2,5-dihydro-1H-imidazole-5-carboxylate (R06601, EC 3.5.2.17). Catalysed by 5-hydroxyisourate hydrolase: 103567805.
* Allantoate <=> (S)-Ureidoglycolate + Urea. Allantoate + H2O <=> (S)-Ureidoglycolate + Urea (R02422, EC 3.5.3.4). Catalysed by allantoicase: ALLC (103562287).
* Ammonia <=> L-Glutamine. ATP + L-Glutamate + Ammonia <=> ADP + Orthophosphate + L-Glutamine (R00253, EC 6.3.1.2). Catalysed by glutamine synthetase: GLUL (103551859).
* 1,3,7-Trimethyluric acid <=> 3,6,8-Trimethylallantoin. 1,3,7-Trimethyluric acid + Oxygen + 2 H2O <=> 3,6,8-Trimethylallantoin + CO2 + Hydrogen peroxide (R07981, EC 1.7.3.3). Catalysed by urate oxidase: 103557286.
* 3'-Phosphoadenylyl sulfate <=> Adenylyl sulfate. 3'-Phosphoadenylyl sulfate + H2O <=> Adenylyl sulfate + Orthophosphate (R00508, EC 3.1.3.7). Catalysed by 3'(2'), 5'-bisphosphate nucleotidase: BPNT1 (103541551); Golgi-resident PAP phosphatase: BPNT2 (103541558).
* Sulfite <=> Sulfate. Sulfite + Oxygen + H2O <=> Sulfate + Hydrogen peroxide (R00533, EC 1.8.3.1). Catalysed by sulfite oxidase: SUOX (103560192).
* Hydrogen sulfide <=> S-Sulfanylglutathione. Hydrogen sulfide + Glutathione + Quinone <=> S-Sulfanylglutathione + Hydroquinone (R11929, EC 1.8.5.8). Catalysed by eukaryotic sulfide quinone oxidoreductase: SQOR (103554021).
* S-Sulfanylglutathione <=> Sulfite. S-Sulfanylglutathione + Oxygen + H2O <=> Glutathione + Sulfite (R08678, EC 1.13.11.18). Catalysed by sulfur dioxygenase: ETHE1 (103550890).
* Methanethiol <=> Hydrogen sulfide. Methanethiol + Oxygen + H2O <=> Hydrogen sulfide + Formaldehyde + Hydrogen peroxide (R01851, EC 1.8.3.4). Catalysed by methanethiol oxidase: SELENBP1 (103547662), 139081427.
* Thiosulfate <=> Sulfite. Thiosulfate + Cyanide ion <=> Sulfite + Thiocyanate (R01931, EC 2.8.1.1). Catalysed by thiosulfate/3-mercaptopyruvate sulfurtransferase: TST (103540965), MPST (103540969).
* Carbamoyl phosphate <=> Ammonia + CO2. 2 ATP + Ammonia + CO2 + H2O <=> 2 ADP + Orthophosphate + Carbamoyl phosphate (R00149, EC 6.3.4.16). Catalysed by carbamoyl-phosphate synthase (ammonia): CPS1 (103554808).
* D-Glucose 1-phosphate <=> UDP-glucose. UTP + D-Glucose 1-phosphate <=> Diphosphate + UDP-glucose (R00289, EC 2.7.7.9). Catalysed by UTP--glucose-1-phosphate uridylyltransferase: UGP2 (103560990).
* UDP-glucose <=> UDP-glucuronate. UDP-glucose + H2O + 2 NAD+ <=> UDP-glucuronate + 2 NADH + 2 H+ (R00286, EC 1.1.1.22). Catalysed by UDPglucose 6-dehydrogenase: UGDH (103559342).
* O-Phospho-L-serine <=> L-Serine. O-Phospho-L-serine + H2O <=> L-Serine + Orthophosphate (R00582, EC 3.1.3.3). Catalysed by phosphoserine phosphatase: PSPH (103566045).
* Ethanol <=> Acetaldehyde. Ethanol + NADP+ <=> Acetaldehyde + NADPH + H+ (R00746, EC 1.1.1.2). Catalysed by alcohol dehydrogenase (NADP+): AKR1A1 (103551882).
* Ethanol <=> Acetaldehyde. Ethanol + NAD+ <=> Acetaldehyde + NADH + H+ (R00754, EC 1.1.1.1). Catalysed by S-(hydroxymethyl)glutathione dehydrogenase / alcohol dehydrogenase: ADH5.
* D-Fructose <=> D-Fructose 1-phosphate. ATP + D-Fructose <=> ADP + D-Fructose 1-phosphate (R00866, EC 2.7.1.3). Catalysed by ketohexokinase: KHK (103546444).
* D-Fructose 1-phosphate <=> Glycerone phosphate. D-Fructose 1-phosphate <=> Glycerone phosphate + D-Glyceraldehyde (R02568, EC 4.1.2.13). Catalysed by fructose-bisphosphate aldolase, class I: ALDOA, ALDOB, ALDOC.
* alpha-D-Glucose <=> beta-D-Glucose (R01602, EC 5.1.3.3). Catalysed by aldose 1-epimerase: GALM (103553096).
* D-Glucono-1,5-lactone <=> D-Gluconic acid. D-Glucono-1,5-lactone + H2O <=> D-Gluconic acid (R01519, EC 3.1.1.17). Catalysed by gluconolactonase: RGN (103541294).
* beta-D-Glucose <=> beta-D-Glucose 6-phosphate. ATP + beta-D-Glucose <=> ADP + beta-D-Glucose 6-phosphate (R01600, EC 2.7.1.1, 2.7.1.2). Catalysed by hexokinase: HK1 (103549373), HKDC1 (103549388), HK3 (103557323), HK2 (103557674); glucokinase: GCK (103554943).
* beta-D-Glucose <=> beta-D-Glucose 6-phosphate. beta-D-Glucose + ADP <=> beta-D-Glucose 6-phosphate + AMP (R09086, EC 2.7.1.147). Catalysed by ADP-dependent glucokinase: ADPGK (103555465).
* alpha-D-Glucose <=> alpha-D-Glucose 6-phosphate. ATP + alpha-D-Glucose <=> ADP + alpha-D-Glucose 6-phosphate (R01786, EC 2.7.1.1, 2.7.1.2). Catalysed by hexokinase: HK1, HKDC1, HK3, HK2; glucokinase: GCK.
* alpha-D-Glucose <=> alpha-D-Glucose 6-phosphate. alpha-D-Glucose + ADP <=> alpha-D-Glucose 6-phosphate + AMP (R09085, EC 2.7.1.147). Catalysed by ADP-dependent glucokinase: ADPGK.
* D-Glucose 1-phosphate <=> alpha-D-Glucose 6-phosphate (R00959, EC 5.4.2.2). Catalysed by phosphoglucomutase: PGM1 (103553699); phosphoglucomutase / phosphopentomutase: PGM2 (103552801).
* Butanoyl-CoA <=> Crotonoyl-CoA. Butanoyl-CoA + FAD <=> FADH2 + Crotonoyl-CoA (R01175, EC 1.3.8.1). Catalysed by butyryl-CoA dehydrogenase: ACADS (103540479).
* Benzoyl phosphate <=> Benzoate. Benzoyl phosphate + H2O <=> Benzoate + Orthophosphate (R01421, EC 3.6.1.7). Catalysed by acylphosphatase: ACYP1 (103548612), ACYP2 (103558543).
* Pyridoxal <=> 4-Pyridoxate. Pyridoxal + Oxygen + H2O <=> 4-Pyridoxate + Hydrogen peroxide (R01709, EC 1.2.3.1). Catalysed by aldehyde oxidase: AOX1, 103544567.
* Pyridoxamine <=> Pyridoxal. Pyridoxamine + H2O + Oxygen <=> Pyridoxal + Ammonia + Hydrogen peroxide (R01710, EC 1.4.3.5). Catalysed by pyridoxamine 5'-phosphate oxidase: PNPO (103565389).
* Pyridoxine <=> Pyridoxal. Pyridoxine + Oxygen <=> Pyridoxal + Hydrogen peroxide (R01711, EC 1.4.3.5). Catalysed by pyridoxamine 5'-phosphate oxidase: PNPO.
* L-Threonine <=> Glycine. L-Threonine <=> Glycine + Acetaldehyde (R00751, EC 4.1.2.48). Catalysed by threonine aldolase: 103554050.
* (S)-Lactate <=> Pyruvate. (S)-Lactate + NAD+ <=> Pyruvate + NADH + H+ (R00703, EC 1.1.1.27). Catalysed by L-lactate dehydrogenase: LDHAL6B (103549313), LDHB (103554935), 103563569, LDHA (103565604), LDHC (103565605).
* epsilon-Caprolactone <=> 6-Hydroxyhexanoic acid. epsilon-Caprolactone + H2O <=> 6-Hydroxyhexanoic acid (R03751, EC 3.1.1.17). Catalysed by gluconolactonase: RGN.
* 6-Hydroxyhexanoic acid <=> Adipate semialdehyde. 6-Hydroxyhexanoic acid + NADP+ <=> Adipate semialdehyde + NADPH + H+ (R05231, EC 1.1.1.2). Catalysed by alcohol dehydrogenase (NADP+): AKR1A1.
* 3-Hydroxy-3-(4-methylpent-3-en-1-yl)glutaryl-CoA <=> 7-Methyl-3-oxo-6-octenoyl-CoA. 3-Hydroxy-3-(4-methylpent-3-en-1-yl)glutaryl-CoA <=> 7-Methyl-3-oxo-6-octenoyl-CoA + Acetate (R08090, EC 4.1.3.4). Catalysed by hydroxymethylglutaryl-CoA lyase: HMGCLL1 (103547844), HMGCL (103551307).
* 3-Hydroxy-5-methylhex-4-enoyl-CoA <=> 5-Methyl-3-oxo-4-hexenoyl-CoA. 3-Hydroxy-5-methylhex-4-enoyl-CoA + NAD+ <=> 5-Methyl-3-oxo-4-hexenoyl-CoA + NADH + H+ (R08094, EC 1.1.1.35). Catalysed by 3-hydroxyacyl-CoA dehydrogenase: HADH.
* O-Phospho-L-serine <=> 3-Phosphonooxypyruvate. O-Phospho-L-serine + 2-Oxoglutarate <=> 3-Phosphonooxypyruvate + L-Glutamate (R04173, EC 2.6.1.52). Catalysed by phosphoserine aminotransferase: PSAT1 (103562563).
* Protoanemonin <=> cis-Acetylacrylate. Protoanemonin + H2O <=> cis-Acetylacrylate (R05510, EC 3.1.1.45). Catalysed by carboxymethylenebutenolidase: CMBL (103553687).
* cis-4-Carboxymethylenebut-2-en-4-olide <=> 2-Maleylacetate. cis-4-Carboxymethylenebut-2-en-4-olide + H2O <=> 2-Maleylacetate (R03893, EC 3.1.1.45). Catalysed by carboxymethylenebutenolidase: CMBL.
* Chloroacetaldehyde <=> Chloroacetic acid. Chloroacetaldehyde + NAD+ + H2O <=> Chloroacetic acid + NADH + H+ (R05286, EC 1.2.1.3). Catalysed by aldehyde dehydrogenase (NAD+): ALDH3A2, ALDH16A1, ALDH2, ALDH1B1.
* trans-3-Chloro-2-propene-1-ol <=> trans-3-Chloroallyl aldehyde. trans-3-Chloro-2-propene-1-ol + NAD+ <=> trans-3-Chloroallyl aldehyde + NADH + H+ (R05233, EC 1.1.1.1). Catalysed by S-(hydroxymethyl)glutathione dehydrogenase / alcohol dehydrogenase: ADH5.
* trans-3-Chloroallyl aldehyde <=> trans-3-Chloroacrylic acid. trans-3-Chloroallyl aldehyde + H2O <=> trans-3-Chloroacrylic acid + 2 H+ (R05237, EC 1.2.1.3). Catalysed by aldehyde dehydrogenase (NAD+): ALDH3A2, ALDH16A1, ALDH2, ALDH1B1.
* cis-3-Chloro-2-propene-1-ol <=> cis-3-Chloroallyl aldehyde. cis-3-Chloro-2-propene-1-ol + NAD+ <=> cis-3-Chloroallyl aldehyde + NADH + H+ (R05234, EC 1.1.1.1). Catalysed by S-(hydroxymethyl)glutathione dehydrogenase / alcohol dehydrogenase: ADH5.
* cis-3-Chloroallyl aldehyde <=> cis-3-Chloroacrylic acid. cis-3-Chloroallyl aldehyde + H2O <=> cis-3-Chloroacrylic acid + 2 H+ (R05238, EC 1.2.1.3). Catalysed by aldehyde dehydrogenase (NAD+): ALDH3A2, ALDH16A1, ALDH2, ALDH1B1.
* Phenylacetaldehyde <=> Phenylacetic acid. Phenylacetaldehyde + NAD+ + H2O <=> Phenylacetic acid + NADH + H+ (R02536, EC 1.2.1.5). Catalysed by aldehyde dehydrogenase (NAD(P)+): ALDH3A1, ALDH3B1, 103544300.
* Phenylacetaldehyde <=> Phenylacetic acid. Phenylacetaldehyde + NADP+ + H2O <=> Phenylacetic acid + NADPH + H+ (R02537, EC 1.2.1.5). Catalysed by aldehyde dehydrogenase (NAD(P)+): ALDH3A1, ALDH3B1, 103544300.
* cis-2-Chloro-4-carboxymethylenebut-2-en-1,4-olide <=> 2-Chloromaleylacetate. cis-2-Chloro-4-carboxymethylenebut-2-en-1,4-olide + H2O <=> 2-Chloromaleylacetate (R05511, EC 3.1.1.45). Catalysed by carboxymethylenebutenolidase: CMBL.
* trans-4-Carboxymethylenebut-2-en-4-olide <=> 2-Maleylacetate. trans-4-Carboxymethylenebut-2-en-4-olide + H2O <=> 2-Maleylacetate (R06838, EC 3.1.1.45). Catalysed by carboxymethylenebutenolidase: CMBL.
* 2,5-Dichloro-carboxymethylenebut-2-en-4-olide <=> 2,5-Dichloro-4-oxohex-2-enedioate. 2,5-Dichloro-carboxymethylenebut-2-en-4-olide + H2O <=> 2,5-Dichloro-4-oxohex-2-enedioate (R06835, EC 3.1.1.45). Catalysed by carboxymethylenebutenolidase: CMBL.
* 1-Hydroxymethylnaphthalene <=> 1-Naphthaldehyde. 1-Hydroxymethylnaphthalene + NAD+ <=> 1-Naphthaldehyde + NADH + H+ (R06917, EC 1.1.1.1). Catalysed by S-(hydroxymethyl)glutathione dehydrogenase / alcohol dehydrogenase: ADH5.
* (2-Naphthyl)methanol <=> 2-Naphthaldehyde. (2-Naphthyl)methanol + NAD+ <=> 2-Naphthaldehyde + NADH + H+ (R06927, EC 1.1.1.1). Catalysed by S-(hydroxymethyl)glutathione dehydrogenase / alcohol dehydrogenase: ADH5.
* 2,4-Diamino-6-nitrotoluene <=> 4-Acetamido-2-amino-6-nitrotoluene. 2,4-Diamino-6-nitrotoluene + Acetyl-CoA <=> 4-Acetamido-2-amino-6-nitrotoluene + CoA (R08036, EC 2.3.1.5). Catalysed by arylamine N-acetyltransferase: 103540532.
* 5-Fluoromuconolactone <=> 2-Maleylacetate. 5-Fluoromuconolactone + H2O <=> 2-Maleylacetate + Hydrofluoric acid (R08120, EC 3.1.1.45). Catalysed by carboxymethylenebutenolidase: CMBL.
* 4-Fluoromuconolactone <=> 2-Maleylacetate. 4-Fluoromuconolactone + H2O <=> 2-Maleylacetate + Hydrofluoric acid (R08121, EC 3.1.1.45). Catalysed by carboxymethylenebutenolidase: CMBL.
* L-Fucose <=> L-Fucono-1,5-lactone. L-Fucose + NAD+ <=> L-Fucono-1,5-lactone + NADH + H+ (R08926, EC 1.1.1.122). Catalysed by D-threo-aldose 1-dehydrogenase: HSD17B14 (103553319).
* L-Fuconate <=> 2-Dehydro-3-deoxy-L-fuconate. L-Fuconate <=> 2-Dehydro-3-deoxy-L-fuconate + H2O (R03688, EC 4.2.1.68). Catalysed by L-fuconate dehydratase: ENOSF1 (103560955).
* 2,3,5-Trichlorodienelactone <=> 2,3,5-Trichloromaleylacetate. 2,3,5-Trichlorodienelactone + H2O <=> 2,3,5-Trichloromaleylacetate (R09136, EC 3.1.1.45). Catalysed by carboxymethylenebutenolidase: CMBL.
* 3-Chloro-2-methyldienelactone <=> 3-Chloro-2-methylmaleylacetate. 3-Chloro-2-methyldienelactone + H2O <=> 3-Chloro-2-methylmaleylacetate (R09220, EC 3.1.1.45). Catalysed by carboxymethylenebutenolidase: CMBL.
* 2-Chloro-5-methyl-cis-dienelactone <=> 2-Chloro-5-methylmaleylacetate. 2-Chloro-5-methyl-cis-dienelactone + H2O <=> 2-Chloro-5-methylmaleylacetate (R09222, EC 3.1.1.45). Catalysed by carboxymethylenebutenolidase: CMBL.

## Other genes on the map
* AMACR (103545165): alpha-methylacyl-CoA racemase [K01796; EC 5.1.99.4]
* PDHX (103564240): pyruvate dehydrogenase complex component X [K13997]

## Modules complete in this genome
* Pentose phosphate pathway (Pentose phosphate cycle) (M00004)
* Pentose phosphate pathway, oxidative phase, glucose-6P => ribulose-5P (M00006)
* Pentose phosphate pathway, non-oxidative phase, fructose-6P => ribose-5P (M00007)
